# De Novo Triacylglycerol Biosynthesis TG(i-20:0/a-21:0/i-19:0) (PW149456)

Organism: Mus musculus
Category: Metabolic
Propagated by homology from PW041230

## Reactions among these elements
1. Dihydroxyacetone phosphate + NADH => Glycerol 3-phosphate + NAD; catalysed by Glycerol-3-phosphate dehydrogenase [NAD(+)], cytoplasmic (Gpd1)
2. Isoeicosanoyl-CoA + Glycerol 3-phosphate => Coenzyme A + LysoPA(i-20:0/0:0); catalysed by Glycerol-3-phosphate acyltransferase (Gpam)
3. LysoPA(i-20:0/0:0) + Anteisoheneicosanoyl-CoA => Coenzyme A + PA(i-20:0/a-21:0); catalysed by 1-Acyl-sn-glycerol-3-phosphate acyltransferase
4. PA(i-20:0/a-21:0) + Water => DG(i-20:0/a-21:0/0:0) + Phosphate; catalysed by Phosphatidate phosphatase
5. DG(i-20:0/a-21:0/0:0) + Isononadecanoyl-CoA => TG(i-20:0/a-21:0/i-19:0) + Coenzyme A; catalysed by Diacylglycerol O-acyltransferase

## Proteins
Glycerol-3-phosphate dehydrogenase [NAD(+)], cytoplasmic (Gpd1, P13707)

## Metabolites
Anteisoheneicosanoyl-CoA; Coenzyme A; DG(i-20:0/a-21:0/0:0); Dihydroxyacetone phosphate; Glycerol 3-phosphate; Hydrogen Ion; Isoeicosanoyl-CoA; Isononadecanoyl-CoA; LysoPA(i-20:0/0:0); NAD; NADH; PA(i-20:0/a-21:0); Phosphate; TG(i-20:0/a-21:0/i-19:0); Water

## Summary
A triglyceride (TG, triacylglycerol, TAG, or triacylglyceride) is an ester derived from glycerol and three fatty acids. Triglycerides are the main constituents of body fat in humans and other animals, as well as vegetable fat. They are also present in the blood to enable the bidirectional transference of adipose fat and blood glucose from the liver, and are a major component of human skin oils. (Wikipedia) De novo biosynthesis of triglycerides is also known as the phosphatidic acid pathway, and it is mainly associated with the liver and adipose tissue. All membrane-localized enzymes are coloured dark green in the image. First, dihydroxyacetone phosphate (or glycerone phosphate) from glycolysis is used by the cytosolic enzyme glycerol-3-phosphate dehydrogenase [NAD(+)] to synthesize sn-glycerol 3-phosphate. Second, the mitochondrial outer membrane enzyme glycerol-3-phosphate acyltransferase esterifies an acyl-group to the sn-1 position of sn-glycerol 3-phosphate to form 1-acyl-sn-glycerol 3-phosphate (lysophosphatidic acid or LPA). The next three steps are localized to the endoplasmic reticulum membrane. The enzyme 1-acyl-sn-glycerol-3-phosphate acyltransferase converts LPA into phosphatidic acid (1,2-diacyl-sn-glycerol 3-phosphate) by esterifying an acyl-group to the sn-2 position of the glycerol backbone. Next, magnesium-dependent phosphatidate phosphatase catalyzes the conversion of phosphatidic acid into diacylglycerol. Last, the enzyme diacylglycerol O-acyltransferase synthesizes triacylglycerol from diacylglycerol and a fatty acyl-CoA.